Primary bile acid biosynthesis in Lactobacillus reuteri (strain ATCC 55730 / SD2112)
Subsystem of Path2Models BMID000000141561, a genome-scale metabolic model of Lactobacillus reuteri (strain ATCC 55730 / SD2112). It holds 2 reactions and 4 genes.
The model assigns no subsystems; reactions are grouped by the KEGG pathway of their KEGG reaction, so a group may be only a fragment of its pathway. Arrows are two-way because the pipeline did not curate directions.

1. Glycocholate amidohydrolase, EC 3.5.1.24
   glycocholate + H2O <-> glycine + cholate  (intracellular)
   Genes: HMPREF0538_21983 or HMPREF0538_21984 or MetaCyc_GH1M_2091_MONOMER or MetaCyc_GH1M_2092_MONOMER
   KEGG R05835

2. Taurocholate amidohydrolase, EC 3.5.1.24
   H2O + Taurocholate <-> taurine + cholate  (intracellular)
   Genes: HMPREF0538_21983 or HMPREF0538_21984
   KEGG R02797